EMBL GEMs Libanicoccus massiliensis Marseille P3237: Transport, Outer Membrane Porin
Organism: Libanicoccus massiliensis Marseille P3237
32 reactions and 1 gene.
The model file names no subsystems; reactions are grouped by the subsystem or pathway that their identifiers have in BiGG, VMH, KEGG or MetaCyc, so a group may be only a fragment of its pathway.

- L-alanine-D-glutamate-meso-2,6-diaminoheptanedioate [extracellular space] ⇌ L-alanine-D-glutamate-meso-2,6-diaminoheptanedioate [periplasm]. LalaDgluMdap (tripeptide) transport via diffusion (extracellular to periplasm), no gene assigned.
- L-alanine-D-glutamate-meso-2,6-diaminoheptanedioate-D-alanine [extracellular space] ⇌ L-alanine-D-glutamate-meso-2,6-diaminoheptanedioate-D-alanine [periplasm]. LalaDgluMdapDala (pentapeptide) transport via diffusion (extracellular to periplasm), no gene assigned.
- N-Acetylmuramate [extracellular space] → N-Acetylmuramate [periplasm]. N-acetylmuramate transport via diffusion (extracellular to periplasm), no gene assigned.
- D-Alanyl-D-alanine [extracellular space] ⇌ D-Alanyl-D-alanine [periplasm]. D-alanyl-D-alanine (DalaDala) transport via diffusion (extracellular to periplasm), no gene assigned.
- N-Acetyl-D-glucosamine(anhydrous)N-Acetylmuramic acid [extracellular space] ⇌ N-Acetyl-D-glucosamine(anhydrous)N-Acetylmuramic acid [periplasm]. GlcNAc-anhMurNAc transport via diffusion (extracellular to periplasm), no gene assigned.
- L-Arabinose [extracellular space] ⇌ L-Arabinose [periplasm]. L-arabinose transport via diffusion (extracellular to periplasm), no gene assigned.
- L-Arginine [extracellular space] ⇌ L-Arginine [periplasm]. L-arginine transport via diffusion (extracellular to periplasm), no gene assigned.
- Calcium [extracellular space] ⇌ Calcium [periplasm]. Calcium (Ca+2) transport via diffusion (extracellular to periplasm) (EC 3.6.3.8), no gene assigned.
- Cadmium [extracellular space] ⇌ Cadmium [periplasm]. Cadmium (Cd+2) transport via diffusion (extracellular to periplasm), no gene assigned.
- Cys-Gly [extracellular space] ⇌ Cys-Gly [periplasm]. L-Cysteinylglycine transport via diffusion (extracellular to periplasm), no gene assigned.
- Chloride [extracellular space] ⇌ Chloride [periplasm]. Chloride (Cl-1) transport via diffusion (extracellular to periplasm), no gene assigned.
- CO2 [extracellular space] ⇌ CO2 [periplasm]. CO2 transport via diffusion (extracellular to periplasm), no gene assigned.
- Cu2+ [extracellular space] ⇌ Cu2+ [periplasm]. Copper (Cu+2) transport via diffusion (extracellular to periplasm), no gene assigned.
- L-Cysteine [extracellular space] ⇌ L-Cysteine [periplasm]. L-cysteine transport via diffusion (extracellular to periplasm), no gene assigned.
- D Arabinose [extracellular space] ⇌ D Arabinose [periplasm]. D-arabinose transport via diffusion (extracellular to periplasm), encoded by WP_073296378.1.
- D-Fructose [extracellular space] ⇌ D-Fructose [periplasm]. D-fructose transport via diffusion (extracellular to periplasm), no gene assigned.
- L-Fucose [extracellular space] ⇌ L-Fucose [periplasm]. L-fucose transport via diffusion (extracellular to periplasm), no gene assigned.
- D-Glucose [extracellular space] ⇌ D-Glucose [periplasm]. Glucose transport via diffusion (extracellular to periplasm), no gene assigned.
- D-Glucuronate [extracellular space] ⇌ D-Glucuronate [periplasm]. D-glucuronat transport via diffusion (extracellular to periplasm), no gene assigned.
- H2O [extracellular space] ⇌ H2O [periplasm]. H2O transport via diffusion (extracellular to periplasm), spontaneous (no gene).
- L-Isoleucine [extracellular space] ⇌ L-Isoleucine [periplasm]. L-isoleucine transport via diffusion (extracellular to periplasm), no gene assigned.
- Potassium [extracellular space] ⇌ Potassium [periplasm]. Potassium transport via diffusion (extracellular to periplasm), no gene assigned.
- L-Lysine [extracellular space] ⇌ L-Lysine [periplasm]. L-lysine transport via diffusion (extracellular to periplasm), no gene assigned.
- Magnesium [extracellular space] ⇌ Magnesium [periplasm]. Magnesium (Mg+2) transport via diffusion (extracellular to periplasm), no gene assigned.
- Mn2+ [extracellular space] ⇌ Mn2+ [periplasm]. Manganese (Mn+2) transport via diffusion (extracellular to periplasm), no gene assigned.
- Ammonium [extracellular space] ⇌ Ammonium [periplasm]. Ammonia transport via diffusion (extracellular to periplasm), spontaneous (no gene).
- Nitrite [extracellular space] ⇌ Nitrite [periplasm]. Nitrite transport via diffusion (extracellular to periplasm), no gene assigned.
- O2 [extracellular space] ⇌ O2 [periplasm]. Oxygen transport via diffusion (extracellular to periplasm), no gene assigned.
- Pyridoxamine [extracellular space] ⇌ Pyridoxamine [periplasm]. Pyridoxamine transport via diffusion (extracellular), no gene assigned.
- D-Ribose [extracellular space] ⇌ D-Ribose [periplasm]. Ribose transport via diffusion (extracellular to periplasm), no gene assigned.
- L-Valine [extracellular space] ⇌ L-Valine [periplasm]. L-valine transport via diffusion (extracellular to periplasm), no gene assigned.
- Zinc [extracellular space] ⇌ Zinc [periplasm]. Zinc (Zn+2) transport via diffusion (extracellular to periplasm), no gene assigned.